# Cardiolipin Biosynthesis CL(i-12:0/a-15:0/i-24:0/i-16:0)[rac] (SMP0363487)

Organism: Homo sapiens
Category: Metabolite Pathway / Metabolic

## Summary
Cardiolipin (CL) is an important component of the inner mitochondrial membrane where it constitutes about 20% of the total lipid composition. It is essential for the optimal function of numerous enzymes that are involved in mitochondrial energy metabolism (Wikipedia). Cardiolipin biosynthesis occurs mainly in the mitochondria, but there also exists an alternative synthesis route for CDP-diacylglycerol that takes place in the endoplasmic reticulum. This second route may supplement this pathway. All membrane-localized enzymes are coloured dark green in the image. First, dihydroxyacetone phosphate (or glycerone phosphate) from glycolysis is used by the cytosolic enzyme glycerol-3-phosphate dehydrogenase [NAD(+)] to synthesize sn-glycerol 3-phosphate. Second, the mitochondrial outer membrane enzyme glycerol-3-phosphate acyltransferase esterifies an acyl-group to the sn-1 position of sn-glycerol 3-phosphate to form 1-acyl-sn-glycerol 3-phosphate (lysophosphatidic acid or LPA). Third, the enzyme 1-acyl-sn-glycerol-3-phosphate acyltransferase converts LPA into phosphatidic acid (PA or 1,2-diacyl-sn-glycerol 3-phosphate) by esterifying an acyl-group to the sn-2 position of the glycerol backbone. PA is then transferred to the inner mitochondrial membrane to continue cardiolipin synthesis. Fourth, magnesium-dependent phosphatidate cytidylyltransferase catalyzes the conversion of PA into CDP-diacylglycerol. Fifth, CDP-diacylglycerol--glycerol-3-phosphate 3-phosphatidyltransferase synthesizes phosphatidylglycerophosphate (PGP). Sixth, phosphatidylglycerophosphatase and protein-tyrosine phosphatase dephosphorylates PGP to form phosphatidylglycerol (PG). Last, cardiolipin synthase catalyzes the synthesis of cardiolipin by transferring a phosphatidyl group from a second CDP-diacylglycerol to PG. It requires a divalent metal cation cofactor.

## Proteins
Glycerol-3-phosphate dehydrogenase [NAD(+)], cytoplasmic (GPD1, P21695); 1-Acyl-sn-glycerol-3-phosphate acyltransferase epsilon (AGPAT5, Q9NUQ2); Phosphatidate cytidylyltransferase 2 (CDS2, O95674); CDP-diacylglycerol--glycerol-3-phosphate 3-phosphatidyltransferase, mitochondrial (PGS1, Q32NB8); Phosphatidylglycerophosphatase and protein-tyrosine phosphatase 1 (PTPMT1, Q8WUK0); Cardiolipin synthase (CRLS1, Q9UJA2); Glycerol-3-phosphate acyltransferase

## Genes in the diagram
GPAM

## Metabolites
Anteisopentadecanoyl-CoA; CDP-DG(i-12:0/a-15:0); CDP-DG(i-24:0/i-16:0); Coenzyme A; Cytidine monophosphate; Cytidine triphosphate; Dihydroxyacetone phosphate; Glycerol 3-phosphate; Hydrogen Ion; Isododecanoyl-CoA; LysoPA(i-12:0/0:0); NAD; NADH; PA(i-12:0/a-15:0); PG(16:0/16:0); PGP(i-12:0/a-15:0); Phosphate; Pyrophosphate; Water

## Reactions among these elements
1. Dihydroxyacetone phosphate + NADH => Glycerol 3-phosphate + NAD; catalysed by Glycerol-3-phosphate dehydrogenase [NAD(+)], cytoplasmic (GPD1)
2. Isododecanoyl-CoA + Glycerol 3-phosphate => Coenzyme A + LysoPA(i-12:0/0:0); catalysed by Glycerol-3-phosphate acyltransferase (GPAM)
3. LysoPA(i-12:0/0:0) + Anteisopentadecanoyl-CoA => PA(i-12:0/a-15:0) + Coenzyme A; catalysed by 1-Acyl-sn-glycerol-3-phosphate acyltransferase epsilon (AGPAT5)
4. Cytidine triphosphate + PA(i-12:0/a-15:0) => Pyrophosphate + CDP-DG(i-12:0/a-15:0); catalysed by Phosphatidate cytidylyltransferase 2 (CDS2)
5. CDP-DG(i-12:0/a-15:0) + Glycerol 3-phosphate => PGP(i-12:0/a-15:0) + Cytidine monophosphate; catalysed by CDP-diacylglycerol--glycerol-3-phosphate 3-phosphatidyltransferase, mitochondrial (PGS1)

## References
PMID 16678169, PMID 21173190, PMID 22409430, PMID 18238778, PMID 16460752, PMID 24549054, PMID 7772607, PMID 14702039, PMID 17974005